One subsystem of AGORA2 Bifidobacterium adolescentis DSM 20087, a genome-scale metabolic model of Bifidobacterium adolescentis DSM 20087, version 2.01: 3 reactions and 2 genes.

- ATP + D-glycerate => 3-Phospho-D-glycerate + ADP + H+ in the cytosol. ATP:(R)-Glycerate 3-Phosphotransferase Ec:2.7.1.31, encoded by T509_RS08200.
- Isocitrate + NADP+ <=> oxalatosuccinate(3-) + H+ + NADPH in the cytosol. Isocitrate:NADP+ Oxidoreductase (Decarboxylating) Ec:1.1.1.42, encoded by T509_RS05810.
- oxalatosuccinate(3-) + H+ => 2-Oxoglutarate + CO2 in the cytosol. Oxalosuccinate:NADP+ Oxidoreductase (Decarboxylating) Ec:1.1.1.42, encoded by T509_RS05810.

Genes: T509_RS05810, T509_RS08200

Subsystem: Unassigned